Glycerolipid metabolism - Myxococcus sp. SDU36
KEGG pathway myk00561
Organism: Myxococcus sp. SDU36 (Prokaryotes > Bacteria > Myxococcota > Myxococcus)
Derived from the reference map by orthology, which does not show that the pathway is active here.
Only part of this genome's gene assignments is listed here.
Class: Metabolism > Lipid metabolism

Reactions:
  Glycerol => sn-Glycerol 3-phosphate. ATP + Glycerol <=> ADP + sn-Glycerol 3-phosphate (R00847, EC 2.7.1.30). Catalysed by glycerol kinase: glpK (KGD87_22750).
